Pathway: Metabolic pathways - Gekko japonicus (Schlegel's Japanese gecko) (part 4 of 14)
KEGG pathway gja01100
Organism: Gekko japonicus (Schlegel's Japanese gecko) (Eukaryotes > Animals > Reptiles > Squamata)
The steps and any description are KEGG's general ones. This genome's genes are matched to them by orthology.

Steroid hormone biosynthesis, cholesterol => pregnenolone => progesterone (module M00107, complete in this genome):
5) 20alpha,22beta-Dihydroxycholesterol <=> Pregnenolone. 20alpha,22beta-Dihydroxycholesterol + Oxygen + 2 Reduced adrenal ferredoxin + 2 H+ <=> 4-Methylpentanal + Pregnenolone + 2 H2O + 2 Oxidized adrenal ferredoxin (R03933, EC 1.14.15.6). Catalysed by cholesterol monooxygenase (side-chain-cleaving): 107111326.
6) Pregnenolone <=> Progesterone. Pregnenolone + NAD+ <=> Progesterone + NADH + H+ (R02216, EC 1.1.1.145, 5.3.3.1). Catalysed by 3beta-hydroxy-Delta5-steroid dehydrogenase / steroid Delta-isomerase: 107114856.

C19/C18-Steroid hormone biosynthesis, pregnenolone => androstenedione => estrone (module M00110, complete in this genome):
1) Pregnenolone <=> 17alpha-Hydroxypregnenolone. Reaction R03783 (107117909), as in step 1 of module M00977.
2) 17alpha-Hydroxypregnenolone <=> Dehydroepiandrosterone. 17alpha-Hydroxypregnenolone + [Reduced NADPH---hemoprotein reductase] + Oxygen <=> Dehydroepiandrosterone + Acetate + [Oxidized NADPH---hemoprotein reductase] + H2O (R08517, EC 1.14.14.32). Catalysed by steroid 17alpha-monooxygenase / 17alpha-hydroxyprogesterone deacetylase: 107117909.
3) Dehydroepiandrosterone <=> Androstenedione. Dehydroepiandrosterone + NAD+ <=> Androstenedione + NADH + H+ (R01837, EC 1.1.1.145, 5.3.3.1). Catalysed by 3beta-hydroxy-Delta5-steroid dehydrogenase / steroid Delta-isomerase: 107114856.
4) Androstenedione <=> 19-Hydroxyandrost-4-ene-3,17-dione. Androstenedione + [Reduced NADPH---hemoprotein reductase] + Oxygen <=> 19-Hydroxyandrost-4-ene-3,17-dione + [Oxidized NADPH---hemoprotein reductase] + H2O (R01840, EC 1.14.14.14). Catalysed by aromatase: 107122388.
5) 19-Hydroxyandrost-4-ene-3,17-dione <=> 19-Oxoandrost-4-ene-3,17-dione. 19-Hydroxyandrost-4-ene-3,17-dione + [Reduced NADPH---hemoprotein reductase] + Oxygen <=> 19-Oxoandrost-4-ene-3,17-dione + [Oxidized NADPH---hemoprotein reductase] + 2 H2O (R04759, EC 1.14.14.14). Catalysed by aromatase: 107122388.
6) 19-Oxoandrost-4-ene-3,17-dione <=> Estrone. 19-Oxoandrost-4-ene-3,17-dione + Oxygen + [Reduced NADPH---hemoprotein reductase] <=> Estrone + Formate + [Oxidized NADPH---hemoprotein reductase] + H2O (R02351, EC 1.14.14.14). Catalysed by aromatase: 107122388.

Pyrimidine degradation, uracil => beta-alanine, thymine => 3-aminoisobutanoate (module M00046, complete in this genome):
1) Uracil <=> 5,6-Dihydrouracil. 5,6-Dihydrouracil + NADP+ <=> Uracil + NADPH + H+ (R00978, EC 1.3.1.2). Catalysed by dihydropyrimidine dehydrogenase (NADP+): 107121000.
2) 5,6-Dihydrouracil <=> 3-Ureidopropionate. 5,6-Dihydrouracil + H2O <=> 3-Ureidopropionate (R02269, EC 3.5.2.2). Catalysed by dihydropyrimidinase: DPYS (107107063).
3) 3-Ureidopropionate <=> beta-Alanine. 3-Ureidopropionate + H2O <=> beta-Alanine + CO2 + Ammonia (R00905, EC 3.5.1.6). Catalysed by beta-ureidopropionase: UPB1 (107115099).
4) New starting compound: Thymine <=> (R)-5,6-Dihydrothymine. (R)-5,6-Dihydrothymine + NADP+ <=> Thymine + NADPH + H+ (R01415, EC 1.3.1.2). Catalysed by dihydropyrimidine dehydrogenase (NADP+): 107121000.
5) (R)-5,6-Dihydrothymine <=> (R)-3-Ureidoisobutyrate. (R)-5,6-Dihydrothymine + H2O <=> (R)-3-Ureidoisobutyrate (R03055, EC 3.5.2.2). Catalysed by dihydropyrimidinase: DPYS.
6) (R)-3-Ureidoisobutyrate <=> (R)-3-Amino-2-methylpropanoate. (R)-3-Ureidoisobutyrate + H2O <=> (R)-3-Amino-2-methylpropanoate + CO2 + Ammonia (R04666, EC 3.5.1.6). Catalysed by beta-ureidopropionase: UPB1.

Tyrosine degradation, tyrosine => homogentisate (module M00044, complete in this genome):
1) L-Tyrosine <=> 3-(4-Hydroxyphenyl)pyruvate. L-Tyrosine + 2-Oxoglutarate <=> 3-(4-Hydroxyphenyl)pyruvate + L-Glutamate (R00734, EC 2.6.1.1, 2.6.1.5). Catalysed by tyrosine aminotransferase: TAT; aspartate aminotransferase, cytoplasmic: GOT1L1 (107108160), GOT1 (107121133); aspartate aminotransferase, mitochondrial: GOT2 (107125684). Alternatively: L-Tyrosine + H2O + Oxygen <=> 3-(4-Hydroxyphenyl)pyruvate + Ammonia + Hydrogen peroxide (R00729, EC 1.4.3.2). Catalysed by L-amino-acid oxidase: 107124516, 107124520.
2) 3-(4-Hydroxyphenyl)pyruvate <=> Homogentisate. 3-(4-Hydroxyphenyl)pyruvate + Oxygen <=> Homogentisate + CO2 (R02521, EC 1.13.11.27). Catalysed by 4-hydroxyphenylpyruvate dioxygenase: HPD (107115904).
3) Homogentisate <=> 4-Maleylacetoacetate. Homogentisate + Oxygen <=> 4-Maleylacetoacetate (R02519, EC 1.13.11.5). Catalysed by homogentisate 1,2-dioxygenase: HGD (107115735).
4) 4-Maleylacetoacetate <=> 4-Fumarylacetoacetate (R03181, EC 5.2.1.2). Catalysed by maleylacetoacetate isomerase: GSTZ1 (107116457).
5) 4-Fumarylacetoacetate <=> Acetoacetate + Fumarate. Acetoacetate + Fumarate <=> 4-Fumarylacetoacetate + H2O (R01364, EC 3.7.1.2). Catalysed by fumarylacetoacetase: 107114365, FAH (107117174).

Tetrahydrobiopterin biosynthesis, GTP => BH4 (module M00842, complete in this genome):
1) GTP <=> Formamidopyrimidine nucleoside triphosphate. GTP + H2O <=> Formamidopyrimidine nucleoside triphosphate (R00428, EC 3.5.4.16). Catalysed by GTP cyclohydrolase IA: GCH1 (107107227), 107110985.
2) Formamidopyrimidine nucleoside triphosphate <=> 2,5-Diaminopyrimidine nucleoside triphosphate. Formamidopyrimidine nucleoside triphosphate + H2O <=> 2,5-Diaminopyrimidine nucleoside triphosphate + Formate (R05046, EC 3.5.4.16). Catalysed by GTP cyclohydrolase IA: GCH1, 107110985.
3) 2,5-Diaminopyrimidine nucleoside triphosphate <=> 2,5-Diamino-6-(5'-triphosphoryl-3',4'-trihydroxy-2'-oxopentyl)-amino-4-oxopyrimidine (R05048, EC 3.5.4.16). Catalysed by GTP cyclohydrolase IA: GCH1, 107110985.
4) 2,5-Diamino-6-(5'-triphosphoryl-3',4'-trihydroxy-2'-oxopentyl)-amino-4-oxopyrimidine <=> 7,8-Dihydroneopterin 3'-triphosphate. 7,8-Dihydroneopterin 3'-triphosphate + H2O <=> 2,5-Diamino-6-(5'-triphosphoryl-3',4'-trihydroxy-2'-oxopentyl)-amino-4-oxopyrimidine (R04639, EC 3.5.4.16). Catalysed by GTP cyclohydrolase IA: GCH1, 107110985.
5) 7,8-Dihydroneopterin 3'-triphosphate <=> 6-Pyruvoyltetrahydropterin. 7,8-Dihydroneopterin 3'-triphosphate <=> 6-Pyruvoyltetrahydropterin + Triphosphate (R04286, EC 4.2.3.12). Catalysed by 6-pyruvoyltetrahydropterin/6-carboxytetrahydropterin synthase: 107116137, 107116146.
6) 6-Pyruvoyltetrahydropterin <=> Tetrahydrobiopterin. Tetrahydrobiopterin + 2 NADP+ <=> 6-Pyruvoyltetrahydropterin + 2 NADPH + 2 H+ (R08208, EC 1.1.1.153). Catalysed by sepiapterin reductase: SPR (107124043).

Pyrimidine deoxyribonucleotide biosynthesis, UDP => dTTP (module M00938, complete in this genome):
1) UDP <=> dUDP. Reaction R02018 (RRM1, RRM2, RRM2B), as in step 7 of module M00053.
2) dUDP <=> dUTP. Reaction R02331 (107106272, NME6, NME7, 107118130, 107118131, NME4, 107114991, 107120833), as in step 8 of module M00053.
3) dUTP <=> dUMP. dUTP + H2O <=> dUMP + Diphosphate (R02100, EC 3.6.1.23). Catalysed by dUTP diphosphatase: DUT (107110935).
4) dUMP <=> dTMP. dUMP + 5,10-Methylenetetrahydrofolate <=> Dihydrofolate + dTMP (R02101, EC 2.1.1.45). Catalysed by thymidylate synthase: TYMS (107122371).
5) dTMP <=> dTDP. ATP + dTMP <=> ADP + dTDP (R02094, EC 2.7.4.9). Catalysed by dTMP kinase: DTYMK (107114553).
6) dTDP <=> dTTP. ATP + dTDP <=> ADP + dTTP (R02093, EC 2.7.4.6). Catalysed by nucleoside-diphosphate kinase: 107106272, NME6, NME7, 107118130, 107118131, NME4; adenylate/nucleoside-diphosphate kinase: 107114991, 107120833.

C19-Steroid hormone biosynthesis, pregnenolone => testosterone => dihydrotestosterone (module M00976, complete in this genome):
1) Pregnenolone <=> 17alpha-Hydroxypregnenolone. Reaction R03783 (107117909), as in step 1 of module M00977.
2) 17alpha-Hydroxypregnenolone <=> Dehydroepiandrosterone. Reaction R08517 (107117909), as in step 2 of module M00110.
3) Dehydroepiandrosterone <=> Androstenedione. Reaction R01837 (107114856), as in step 3 of module M00110.
4) Androstenedione <=> Testosterone. Testosterone + NAD+ <=> Androstenedione + NADH + H+ (R01836, EC 1.1.1.239, 1.1.1.51). Catalysed by aldo-keto reductase family 1 member C3: 107108026; 17beta-estradiol 17-dehydrogenase / 3alpha(17beta)-hydroxysteroid dehydrogenase (NAD+): HSD17B2 (107109831); 17beta-estradiol 17-dehydrogenase / all-trans-retinol dehydrogenase (NAD+) / 3alpha(17beta)-hydroxysteroid dehydrogenase (NAD+): HSD17B6; 17beta-estradiol 17-dehydrogenase / 3alpha(17beta)-hydroxysteroid dehydrogenase (NAD+) / 3-oxoacyl-[acyl-carrier protein] reductase alpha subunit: HSD17B8 (107112070). Alternatively: Testosterone + NADP+ <=> Androstenedione + NADPH + H+ (R01838, EC 1.1.1.51, 1.1.1.64). Catalysed by aldo-keto reductase family 1 member C3: 107108026; testosterone 17beta-dehydrogenase (NADP+): HSD17B3.
5) Testosterone <=> Dihydrotestosterone. Dihydrotestosterone + NADP+ <=> Testosterone + NADPH + H+ (R02497, EC 1.3.1.22). Catalysed by 3-oxo-5-alpha-steroid 4-dehydrogenase 1: SRD5A1; 3-oxo-5-alpha-steroid 4-dehydrogenase 2: SRD5A2 (107108075); 3-oxo-5-alpha-steroid 4-dehydrogenase 3 / polyprenol reductase: SRD5A3 (107106033).

C21-Steroid hormone biosynthesis, progesterone => cortisol/cortisone (module M00109, complete in this genome):
1) Progesterone <=> 17alpha-Hydroxyprogesterone. Progesterone + [Reduced NADPH---hemoprotein reductase] + Oxygen <=> 17alpha-Hydroxyprogesterone + [Oxidized NADPH---hemoprotein reductase] + H2O (R02211, EC 1.14.14.19). Catalysed by steroid 17alpha-monooxygenase / 17alpha-hydroxyprogesterone deacetylase: 107117909.
2) 17alpha-Hydroxyprogesterone <=> 11-Deoxycortisol. 17alpha-Hydroxyprogesterone + [Reduced NADPH---hemoprotein reductase] + Oxygen <=> 11-Deoxycortisol + [Oxidized NADPH---hemoprotein reductase] + H2O (R03326, EC 1.14.14.16). Catalysed by steroid 21-monooxygenase: 107107307.
3) 11-Deoxycortisol <=> Cortisol. 11-Deoxycortisol + 2 Reduced ferredoxin + Oxygen + 2 H+ <=> Cortisol + 2 Oxidized ferredoxin + H2O (R02843, EC 1.14.15.4). Catalysed by steroid 11beta-monooxygenase: 107116366.
4) Cortisol <=> Cortisone. Cortisol + NAD+ <=> Cortisone + NADH + H+ (R02834, EC 1.1.1.-). Catalysed by corticosteroid 11-beta-dehydrogenase isozyme 2: HSD11B2 (107108017). Alternatively: Cortisol + NADP+ <=> Cortisone + NADPH + H+ (R02836, EC 1.1.1.146). Catalysed by corticosteroid 11-beta-dehydrogenase isozyme 1: HSD11B1 (107126071), 107126084.

Guanine ribonucleotide biosynthesis, IMP => GDP,GTP (module M00050, complete in this genome):
1) IMP <=> Xanthosine 5'-phosphate. IMP + NAD+ + H2O <=> Xanthosine 5'-phosphate + NADH + H+ (R01130, EC 1.1.1.205). Catalysed by IMP dehydrogenase: IMPDH1 (107111949), IMPDH2 (107119594).
2) Xanthosine 5'-phosphate <=> GMP. ATP + Xanthosine 5'-phosphate + Ammonia <=> AMP + Diphosphate + GMP (R01230, EC 6.3.5.2). Catalysed by GMP synthase (glutamine-hydrolysing): GMPS (107122438). Alternatively: ATP + Xanthosine 5'-phosphate + L-Glutamine + H2O <=> AMP + Diphosphate + GMP + L-Glutamate (R01231, EC 6.3.5.2). Catalysed by GMP synthase (glutamine-hydrolysing): GMPS.
3) GMP <=> GDP. ATP + GMP <=> ADP + GDP (R00332, EC 2.7.4.8). Catalysed by guanylate kinase: GUK1 (107111956).
4) GDP <=> GTP. ATP + GDP <=> ADP + GTP (R00330, EC 2.7.4.6). Catalysed by nucleoside-diphosphate kinase: 107106272, NME6, NME7, 107118130, 107118131, NME4; adenylate/nucleoside-diphosphate kinase: 107114991, 107120833.

Pyrimidine ribonucleotide biosynthesis, UMP => UDP/UTP,CDP/CTP (module M00052, complete in this genome):
1) UMP <=> UDP. ATP + UMP <=> ADP + UDP (R00158, EC 2.7.4.14). Catalysed by UMP-CMP kinase: CMPK1 (107121335); UMP-CMP kinase 2, mitochondrial: CMPK2 (107125572).
2) UDP <=> UTP. ATP + UDP <=> ADP + UTP (R00156, EC 2.7.4.6). Catalysed by nucleoside-diphosphate kinase: 107106272, NME6, NME7, 107118130, 107118131, NME4; adenylate/nucleoside-diphosphate kinase: 107114991, 107120833.
3) UTP <=> CTP. ATP + UTP + Ammonia <=> ADP + Orthophosphate + CTP (R00571, EC 6.3.4.2). Catalysed by CTP synthase: CTPS1 (107110854), CTPS2 (107115852). Alternatively: ATP + UTP + L-Glutamine + H2O <=> ADP + Orthophosphate + CTP + L-Glutamate (R00573, EC 6.3.4.2). Catalysed by CTP synthase: CTPS1, CTPS2.
4) CTP <=> CDP. ATP + CDP <=> ADP + CTP (R00570, EC 2.7.4.6). Catalysed by nucleoside-diphosphate kinase: 107106272, NME6, NME7, 107118130, 107118131, NME4; adenylate/nucleoside-diphosphate kinase: 107114991, 107120833.

C1-unit interconversion, eukaryotes (module M00141, complete in this genome):
1) Tetrahydrofolate <=> 5,10-Methylenetetrahydrofolate. 5,10-Methylenetetrahydrofolate + Glycine + H2O <=> Tetrahydrofolate + L-Serine (R00945, EC 2.1.2.1). Catalysed by glycine hydroxymethyltransferase: SHMT1 (107108820), SHMT2 (107109772).
2) 5,10-Methylenetetrahydrofolate <=> 5,10-Methenyltetrahydrofolate. 5,10-Methylenetetrahydrofolate + NADP+ <=> 5,10-Methenyltetrahydrofolate + NADPH (R01220, EC 1.5.1.5). Catalysed by methylenetetrahydrofolate dehydrogenase (NADP+) / methenyltetrahydrofolate cyclohydrolase / formyltetrahydrofolate synthetase: MTHFD1 (107119326). Alternatively: 5,10-Methylenetetrahydrofolate + NAD+ <=> 5,10-Methenyltetrahydrofolate + NADH (R01218, EC 1.5.1.15). Catalysed by methylenetetrahydrofolate dehydrogenase(NAD+) / 5,10-methenyltetrahydrofolate cyclohydrolase: MTHFD2 (107118751).
3) 5,10-Methenyltetrahydrofolate <=> 10-Formyltetrahydrofolate. 5,10-Methenyltetrahydrofolate + H2O <=> 10-Formyltetrahydrofolate + H+ (R01655, EC 3.5.4.9). Catalysed by methylenetetrahydrofolate dehydrogenase (NADP+) / methenyltetrahydrofolate cyclohydrolase / formyltetrahydrofolate synthetase: MTHFD1; methylenetetrahydrofolate dehydrogenase(NAD+) / 5,10-methenyltetrahydrofolate cyclohydrolase: MTHFD2.
4) 10-Formyltetrahydrofolate <=> Tetrahydrofolate. Tetrahydrofolate + Formate + ATP <=> ADP + Orthophosphate + 10-Formyltetrahydrofolate (R00943, EC 6.3.4.3). Catalysed by methylenetetrahydrofolate dehydrogenase (NADP+) / methenyltetrahydrofolate cyclohydrolase / formyltetrahydrofolate synthetase: MTHFD1; monofunctional C1-tetrahydrofolate synthase, mitochondrial: MTHFD1L (107123003).

Catecholamine biosynthesis, tyrosine => dopamine => noradrenaline => adrenaline (module M00042, complete in this genome):
1) L-Tyrosine <=> 3,4-Dihydroxy-L-phenylalanine. L-Tyrosine + Oxygen <=> 3,4-Dihydroxy-L-phenylalanine + H2O (R00731, EC 1.14.18.1). Catalysed by tyrosinase: TYR (107119489). Alternatively: Tetrahydrobiopterin + L-Tyrosine + Oxygen <=> 3,4-Dihydroxy-L-phenylalanine + Dihydrobiopterin + H2O (R01815, EC 1.14.16.2). Catalysed by tyrosine 3-monooxygenase: TH (107108457), 107119992.
2) 3,4-Dihydroxy-L-phenylalanine <=> Dopamine. 3,4-Dihydroxy-L-phenylalanine <=> Dopamine + CO2 (R02080, EC 4.1.1.28). Catalysed by aromatic-L-amino-acid/L-tryptophan decarboxylase: DDC (107121867).
3) Dopamine <=> L-Noradrenaline. Dopamine + 2 Ascorbate + Oxygen <=> L-Noradrenaline + 2 Monodehydroascorbate + H2O (R02535, EC 1.14.17.1). Catalysed by dopamine beta-monooxygenase: DBH (107106563).
4) L-Noradrenaline <=> L-Adrenaline. S-Adenosyl-L-methionine + L-Noradrenaline <=> S-Adenosyl-L-homocysteine + L-Adrenaline (R02533, EC 2.1.1.28). Catalysed by phenylethanolamine N-methyltransferase: PNMT (107114737).

Coenzyme A biosynthesis, pantothenate => CoA (module M00120, complete in this genome):
1) Pantothenate <=> D-4'-Phosphopantothenate. ATP + Pantothenate <=> ADP + D-4'-Phosphopantothenate (R03018, EC 2.7.1.33). Catalysed by type II pantothenate kinase: PANK3 (107107079), 107117583, 107124756.
2) D-4'-Phosphopantothenate <=> (R)-4'-Phosphopantothenoyl-L-cysteine. ATP + D-4'-Phosphopantothenate + L-Cysteine <=> AMP + Diphosphate + (R)-4'-Phosphopantothenoyl-L-cysteine (R04230, EC 6.3.2.51). Catalysed by phosphopantothenate---cysteine ligase (ATP): PPCS (107121306).
3) (R)-4'-Phosphopantothenoyl-L-cysteine <=> Pantetheine 4'-phosphate. (R)-4'-Phosphopantothenoyl-L-cysteine <=> Pantetheine 4'-phosphate + CO2 (R03269, EC 4.1.1.36). Catalysed by phosphopantothenoylcysteine decarboxylase: 107121449.
4) Pantetheine 4'-phosphate <=> Dephospho-CoA. ATP + Pantetheine 4'-phosphate <=> Diphosphate + Dephospho-CoA (R03035, EC 2.7.7.3). Catalysed by phosphopantetheine adenylyltransferase / dephospho-CoA kinase: COASY (107111463).
5) Dephospho-CoA <=> CoA. ATP + Dephospho-CoA <=> ADP + CoA (R00130, EC 2.7.1.24). Catalysed by phosphopantetheine adenylyltransferase / dephospho-CoA kinase: COASY.

Sphingosine biosynthesis (module M00099, complete in this genome):
1) Palmitoyl-CoA <=> 3-Dehydrosphinganine. Palmitoyl-CoA + L-Serine <=> 3-Dehydrosphinganine + CoA + CO2 (R01281, EC 2.3.1.50). Catalysed by serine palmitoyltransferase: SPTLC1 (107109927), 107112039, SPTLC2 (107116452).
2) 3-Dehydrosphinganine <=> Sphinganine. Sphinganine + NADP+ <=> 3-Dehydrosphinganine + NADPH + H+ (R02978, EC 1.1.1.102). Catalysed by 3-dehydrosphinganine reductase: KDSR (107108137), 107115825.
3) Sphinganine <=> Dihydroceramide. Acyl-CoA + Sphinganine <=> CoA + Dihydroceramide (R06517, EC 2.3.1.291, 2.3.1.297, 2.3.1.298, 2.3.1.299). Catalysed by sphingoid base N-stearoyltransferase: CERS1 (107105635); sphingoid base N-palmitoyltransferase: CERS6 (107119688), CERS5 (107122515); very-long-chain ceramide synthase: 107106839, 107111935, CERS2 (107121568); very-long-chain ceramide synthase / ultra-long-chain ceramide synthase: 107107422.
4) Dihydroceramide <=> N-Acylsphingosine. Dihydroceramide + 2 Ferrocytochrome b5 + Oxygen + 2 H+ <=> N-Acylsphingosine + 2 Ferricytochrome b5 + 2 H2O (R06519, EC 1.14.19.17). Catalysed by sphingolipid 4-desaturase/C4-monooxygenase: 107116946, DEGS2 (107121524), DEGS1 (107121631).
5) N-Acylsphingosine <=> Sphingosine. N-Acylsphingosine + H2O <=> Fatty acid + Sphingosine (R01494, EC 3.5.1.23). Catalysed by alkaline ceramidase: ACER1 (107118237), ACER2 (107124334); acid ceramidase: ASAH1 (107108734); neutral ceramidase: ASAH2 (107121645).

N-glycan precursor trimming (module M00073, complete in this genome):
1) (Glc)3 (GlcNAc)2 (Man)9 (Asn)1 <=> (Glc)2 (GlcNAc)2 (Man)9 (Asn)1. H2O + G00009 <=> beta-D-Glucose + G00171 (R05979, EC 3.2.1.106). Catalysed by mannosyl-oligosaccharide glucosidase: MOGS (107114281).
2) (Glc)2 (GlcNAc)2 (Man)9 (Asn)1 <=> (Glc)1 (GlcNAc)2 (Man)9 (Asn)1. H2O + G00171 <=> D-Glucose + G00010 (R05980, EC 3.2.1.207). Catalysed by mannosyl-oligosaccharide alpha-1,3-glucosidase: GANAB (107120071).
3) (Glc)1 (GlcNAc)2 (Man)9 (Asn)1 <=> (GlcNAc)2 (Man)9 (Asn)1. H2O + G00010 <=> D-Glucose + G00011 (R05981, EC 3.2.1.207). Catalysed by mannosyl-oligosaccharide alpha-1,3-glucosidase: GANAB.
4) (GlcNAc)2 (Man)9 (Asn)1 <=> (GlcNAc)2 (Man)8 (Asn)1. H2O + G00011 <=> D-Mannose + G10694 (R06722, EC 3.2.1.209). Catalysed by endoplasmic reticulum Man9GlcNAc2 1,2-alpha-mannosidase: MAN1B1 (107123282).
5) (GlcNAc)2 (Man)8 (Asn)1 <=> (GlcNAc)2 (Man)5 (Asn)1. G10694 + 3 H2O <=> G00012 + 3 D-Mannose (R12479, EC 3.2.1.113). Catalysed by mannosyl-oligosaccharide alpha-1,2-mannosidase: MAN1A1 (107108705), MAN1C1 (107110812), MAN1A2 (107114859).

Keratan sulfate degradation (module M00079, complete in this genome):
1) Keratan sulfate <=> (Gal)2 (GlcNAc)2 (S)3. Reaction R07805. No gene is listed for this step.
2) (Gal)2 (GlcNAc)2 (S)3 <=> (Gal)2 (GlcNAc)2 (S)2. G01945 + H2O <=> G01977 + Sulfate (R07806, EC 3.1.6.4). Catalysed by N-acetylgalactosamine-6-sulfatase: GALNS (107115627).
3) (Gal)2 (GlcNAc)2 (S)2 <=> (Gal)1 (GlcNAc)2 (S)2. G01977 + H2O <=> G13073 + D-Galactose (R07807, EC 3.2.1.23). Catalysed by beta-galactosidase: GLB1 (107124019).
4) (Gal)1 (GlcNAc)2 (S)2 <=> (Gal)1 (GlcNAc)2 (S)1. G13073 + H2O <=> G13074 + Sulfate (R07808, EC 3.1.6.14). Catalysed by N-acetylglucosamine-6-sulfatase: 107107823, GNS.
5) (Gal)1 (GlcNAc)2 (S)1 <=> (Gal)1 (GlcNAc)1 (S)1. G13074 + H2O <=> G01391 + N-Acetyl-D-glucosamine (R07809, EC 3.2.1.52). Catalysed by hexosaminidase: HEXB (107118079), HEXA (107124051).
  Alternative to steps 4-5: (Gal)1 (GlcNAc)2 (S)2 <=> (Gal)1 (GlcNAc)1 (S)1. G13073 + H2O <=> G01391 + N-Acetyl-D-glucosamine 6-sulfate (R07810, EC 3.2.1.52). Catalysed by hexosaminidase: HEXB, HEXA.

Molybdenum cofactor biosynthesis, GTP => molybdenum cofactor (module M00880, complete in this genome):
1) GTP <=> (8S)-3',8-Cyclo-7,8-dihydroguanosine 5'-triphosphate. GTP + S-Adenosyl-L-methionine + Reduced acceptor <=> (8S)-3',8-Cyclo-7,8-dihydroguanosine 5'-triphosphate + 5'-Deoxyadenosine + L-Methionine + Acceptor (R09394, EC 4.1.99.22). Catalysed by GTP 3',8-cyclase / cyclic pyranopterin monophosphate synthase: MOCS1 (107119971).
2) (8S)-3',8-Cyclo-7,8-dihydroguanosine 5'-triphosphate <=> Precursor Z. (8S)-3',8-Cyclo-7,8-dihydroguanosine 5'-triphosphate + H2O <=> Precursor Z + Diphosphate (R11372, EC 4.6.1.17). Catalysed by GTP 3',8-cyclase / cyclic pyranopterin monophosphate synthase: MOCS1.
3) Precursor Z <=> Molybdopterin. Precursor Z + 2 Thiocarboxy-[sulfur-carrier protein] <=> Molybdopterin + 2 Sulfur-carrier protein (R09395, EC 2.8.1.12). Catalysed by molybdopterin synthase catalytic subunit: 107117002.
4) Molybdopterin <=> Adenylated molybdopterin. ATP + Molybdopterin <=> Diphosphate + Adenylated molybdopterin (R09726, EC 2.7.7.75). Catalysed by gephyrin: GPHN (107112193).
5) Adenylated molybdopterin <=> Molybdoenzyme molybdenum cofactor. Adenylated molybdopterin + Molybdate <=> Molybdoenzyme molybdenum cofactor + AMP + H2O (R09735, EC 2.10.1.1). Catalysed by gephyrin: GPHN.

Guanine ribonucleotide degradation, GMP => Urate (module M00959, complete in this genome):
1) GMP <=> Guanosine. GMP + H2O <=> Guanosine + Orthophosphate (R01227, EC 3.1.3.5). Catalysed by 5'-nucleotidase: 107109481, 107111111, NT5C1A, NT5C2, 107118672, NT5DC4, NT5M; 5'-nucleotidase: NT5E.
2) Guanosine <=> Guanine. Guanosine + Orthophosphate <=> Guanine + alpha-D-Ribose 1-phosphate (R02147, EC 2.4.2.1). Catalysed by purine-nucleoside phosphorylase: PNP, 107119359; purine-nucleoside/S-methyl-5'-thioadenosine phosphorylase / adenosine deaminase: LACC1.
3) Guanine <=> Xanthine. Guanine + H2O <=> Xanthine + Ammonia (R01676, EC 3.5.4.3). Catalysed by guanine deaminase: GDA (107106784).
4) Xanthine <=> Urate. Reaction R02103 (XDH), as in step 7 of module M00958. Alternatively: Reaction R02107 (XDH), as in step 7 of module M00958.

CMP-Neu5Ac/Neu5Gc biosynthesis, animals, UDP-GlcNAc => CMP-Neu5Ac => CMP-Neu5Gc (module M00955, complete in this genome):
1) UDP-N-acetyl-alpha-D-glucosamine <=> N-Acetyl-D-mannosamine. UDP-N-acetyl-alpha-D-glucosamine + H2O <=> N-Acetyl-D-mannosamine + UDP (R00414, EC 3.2.1.183). Catalysed by bifunctional UDP-N-acetylglucosamine 2-epimerase / N-acetylmannosamine kinase: GNE (107122993).
2) N-Acetyl-D-mannosamine <=> N-Acetyl-D-mannosamine 6-phosphate. ATP + N-Acetyl-D-mannosamine <=> ADP + N-Acetyl-D-mannosamine 6-phosphate (R02705, EC 2.7.1.60). Catalysed by bifunctional UDP-N-acetylglucosamine 2-epimerase / N-acetylmannosamine kinase: GNE.
3) N-Acetyl-D-mannosamine 6-phosphate <=> N-Acetylneuraminate 9-phosphate. N-Acetylneuraminate 9-phosphate + Orthophosphate <=> N-Acetyl-D-mannosamine 6-phosphate + Phosphoenolpyruvate + H2O (R04435, EC 2.5.1.56, 2.5.1.57). Catalysed by sialic acid synthase: NANS (107122992).
4) N-Acetylneuraminate 9-phosphate <=> N-Acetylneuraminate. N-Acetylneuraminate 9-phosphate + H2O <=> N-Acetylneuraminate + Orthophosphate (R01805, EC 3.1.3.29). Catalysed by N-acylneuraminate-9-phosphatase: 107125446, NANP (107125745).
5) N-Acetylneuraminate <=> CMP-N-acetylneuraminate. CTP + N-Acetylneuraminate <=> Diphosphate + CMP-N-acetylneuraminate (R01117, EC 2.7.7.43). Catalysed by N-acylneuraminate/3-deoxy-D-glycero-D-galacto-nononate cytidylyltransferase: CMAS (107106355).
6) CMP-N-acetylneuraminate <=> CMP-N-glycoloylneuraminate. Reaction R01115. No gene is listed for this step.

Thyroid hormone biosynthesis, tyrosine => triiodothyronine/thyroxine (module M00043, complete in this genome):
1) L-Tyrosine <=> 3-Iodo-L-tyrosine. Hydroiodic acid + 3-Iodo-L-tyrosine <=> Iodine + L-Tyrosine (R03539, EC 1.11.1.8). Catalysed by thyroid peroxidase: 107108843, TPO (107120374).
2) 3-Iodo-L-tyrosine <=> 3,5-Diiodo-L-tyrosine. Hydroiodic acid + 3,5-Diiodo-L-tyrosine <=> 3-Iodo-L-tyrosine + Iodine (R03973, EC 1.11.1.8). Catalysed by thyroid peroxidase: 107108843, TPO.
3) 3,5-Diiodo-L-tyrosine <=> Triiodothyronine. 3-Iodo-L-tyrosine + 3,5-Diiodo-L-tyrosine + Hydrogen peroxide <=> Triiodothyronine + Dehydroalanine + 2 H2O (R03953, EC 1.11.1.8). Catalysed by thyroid peroxidase: 107108843, TPO.
4) From the product of step 2: 3,5-Diiodo-L-tyrosine <=> Thyroxine. 2 3,5-Diiodo-L-tyrosine + Hydrogen peroxide <=> Thyroxine + Dehydroalanine + 2 H2O (R03208, EC 1.11.1.8). Catalysed by thyroid peroxidase: 107108843, TPO.

Methionine degradation (module M00035, complete in this genome):
1) L-Methionine <=> S-Adenosyl-L-methionine. Reaction R00177 (107106371, MAT2A, 107117243, MAT2B), as in step 1 of module M00034.
2) S-Adenosyl-L-methionine <=> S-Adenosyl-L-homocysteine. S-Adenosyl-L-methionine + DNA cytosine <=> S-Adenosyl-L-homocysteine + 5-Methylcytosine in DNA (R04858, EC 2.1.1.37). Catalysed by DNA (cytosine-5)-methyltransferase 1: 107117018; DNA (cytosine-5)-methyltransferase 3: DNMT3A (107113771).
3) S-Adenosyl-L-homocysteine <=> L-Homocysteine. S-Adenosyl-L-homocysteine + H2O <=> Adenosine + L-Homocysteine (R00192, EC 3.13.2.1). Catalysed by adenosylhomocysteinase: AHCYL1 (107106448), AHCY (107112265), AHCYL2 (107118504).
4) L-Serine + L-Homocysteine <=> L-Cystathionine. L-Serine + L-Homocysteine <=> L-Cystathionine + H2O (R01290, EC 4.2.1.22). Catalysed by cystathionine beta-synthase: 107109202, 107109238.

Adenine ribonucleotide biosynthesis, IMP => ADP,ATP (module M00049, complete in this genome):
1) IMP <=> N6-(1,2-Dicarboxyethyl)-AMP. GTP + IMP + L-Aspartate <=> GDP + Orthophosphate + N6-(1,2-Dicarboxyethyl)-AMP (R01135, EC 6.3.4.4). Catalysed by adenylosuccinate synthase: ADSS1 (107108182), 107111233, ADSS2 (107121512).
2) N6-(1,2-Dicarboxyethyl)-AMP <=> AMP. N6-(1,2-Dicarboxyethyl)-AMP <=> Fumarate + AMP (R01083, EC 4.3.2.2). Catalysed by adenylosuccinate lyase: ADSL.
3) AMP => ADP. ATP + AMP <=> 2 ADP (R00127, EC 2.7.4.3). Catalysed by adenylate kinase: 107105736, AK8 (107107267), 107111939, AK7 (107112653), AK5 (107113031), AK2 (107115954), 107120161, AK4 (107124603); adenylate kinase: AK6 (107112783); adenylate/nucleoside-diphosphate kinase: 107114991, 107120833. Alternatively: Nucleoside triphosphate + AMP <=> NDP + ADP (R00333, EC 2.7.4.10). Catalysed by nucleoside-triphosphate--adenylate kinase: AK3 (107107210).
4) ADP <=> ATP. ATP + NDP <=> ADP + Nucleoside triphosphate (R00331, EC 2.7.4.6). Catalysed by nucleoside-diphosphate kinase: 107106272, NME6, NME7, 107118130, 107118131, NME4; adenylate/nucleoside-diphosphate kinase: 107114991, 107120833.

Inositol phosphate metabolism, PI=> PIP2 => Ins(1,4,5)P3 => Ins(1,3,4,5)P4 (module M00130, complete in this genome):
1) 1-Phosphatidyl-D-myo-inositol <=> 1-Phosphatidyl-1D-myo-inositol 4-phosphate. ATP + 1-Phosphatidyl-D-myo-inositol <=> ADP + 1-Phosphatidyl-1D-myo-inositol 4-phosphate (R03361, EC 2.7.1.67). Catalysed by phosphatidylinositol 4-kinase A: PI4KA (107108780); phosphatidylinositol 4-kinase type 2: PI4K2A (107114429), PI4K2B (107115137); phosphatidylinositol 4-kinase B: PI4KB (107109462).
2) 1-Phosphatidyl-1D-myo-inositol 4-phosphate <=> 1-Phosphatidyl-D-myo-inositol 4,5-bisphosphate. ATP + 1-Phosphatidyl-1D-myo-inositol 4-phosphate <=> ADP + 1-Phosphatidyl-D-myo-inositol 4,5-bisphosphate (R03469, EC 2.7.1.68). Catalysed by 1-phosphatidylinositol-4-phosphate 5-kinase: PIP5K1B (107105814), PIP5K1C (107118282), PIP5K1A (107121582); phosphatidylinositol-4-phosphate 5-kinase-like protein 1: PIP5KL1 (107105727).
3) 1-Phosphatidyl-D-myo-inositol 4,5-bisphosphate <=> D-myo-Inositol 1,4,5-trisphosphate. 1-Phosphatidyl-D-myo-inositol 4,5-bisphosphate + H2O <=> D-myo-Inositol 1,4,5-trisphosphate + 1,2-Diacyl-sn-glycerol (R03435, EC 3.1.4.11). Catalysed by phosphatidylinositol phospholipase C, gamma-1: PLCG1 (107109685), 107121439; phosphatidylinositol phospholipase C, delta: 107115054, PLCD4 (107116964), PLCD3 (107120612), 107121463; phosphatidylinositol phospholipase C, beta: PLCB1 (107106753), PLCB3 (107115177), PLCB2 (107119642), PLCB4 (107123894); phosphatidylinositol phospholipase C, gamma-2: PLCG2 (107105783); phosphatidylinositol phospholipase C, epsilon: PLCE1 (107106488); phosphatidylinositol phospholipase C, zeta: PLCZ1 (107109019), 107121264; phosphatidylinositol phospholipase C, eta: PLCH2 (107110189), PLCH1 (107122439).
4) D-myo-Inositol 1,4,5-trisphosphate <=> 1D-myo-Inositol 1,3,4,5-tetrakisphosphate. ATP + D-myo-Inositol 1,4,5-trisphosphate <=> ADP + 1D-myo-Inositol 1,3,4,5-tetrakisphosphate (R03433, EC 2.7.1.127). Catalysed by 1D-myo-inositol-triphosphate 3-kinase: 107109901, 107110089, ITPKB (107118518), ITPKA (107126028).

Inositol phosphate metabolism, Ins(1,3,4,5)P4 => Ins(1,3,4)P3 => myo-inositol (module M00131, complete in this genome):
1) 1D-myo-Inositol 1,3,4,5-tetrakisphosphate <=> 1D-myo-Inositol 1,3,4-trisphosphate. 1D-myo-Inositol 1,3,4,5-tetrakisphosphate + H2O <=> 1D-myo-Inositol 1,3,4-trisphosphate + Orthophosphate (R03430, EC 3.1.3.56). Catalysed by inositol polyphosphate 5-phosphatase INPP5A: INPP5A (107123620); inositol polyphosphate 5-phosphatase INPP5J/K: INPP5J (107116265), INPP5K (107119380).
2) 1D-myo-Inositol 1,3,4-trisphosphate <=> D-myo-Inositol 3,4-bisphosphate. 1D-myo-Inositol 1,3,4-trisphosphate + H2O <=> D-myo-Inositol 3,4-bisphosphate + Orthophosphate (R03427, EC 3.1.3.57). Catalysed by inositol polyphosphate 1-phosphatase: INPP1 (107120900).
3) D-myo-Inositol 3,4-bisphosphate <=> 1D-myo-Inositol 3-phosphate. D-myo-Inositol 3,4-bisphosphate + H2O <=> 1D-myo-Inositol 3-phosphate + Orthophosphate (R04372, EC 3.1.3.66). Catalysed by inositol polyphosphate-4-phosphatase: INPP4A (107110418), INPP4B (107115930).
4) 1D-myo-Inositol 3-phosphate <=> myo-Inositol. 1D-myo-Inositol 3-phosphate + H2O <=> myo-Inositol + Orthophosphate (R01187, EC 3.1.3.25). Catalysed by myo-inositol-1(or 4)-monophosphatase: IMPA1 (107105624), IMPA2 (107113110).

Glycosaminoglycan biosynthesis, linkage tetrasaccharide (module M00057, complete in this genome):
1) [Protein]-L-serine <=> (Xyl)1 (Ser)1. UDP-D-xylose + [Protein]-L-serine <=> UDP + G00154 (R05925, EC 2.4.2.26). Catalysed by protein xylosyltransferase: XYLT2 (107110059), XYLT1 (107111229).
2) (Xyl)1 (Ser)1 <=> (Gal)1 (Xyl)1 (Ser)1. UDP-D-galactose + G00154 <=> UDP + G00155 (R05926, EC 2.4.1.133). Catalysed by xylosylprotein 4-beta-galactosyltransferase: B4GALT7 (107111554), 107125262.
3) (Gal)1 (Xyl)1 (Ser)1 <=> (Gal)2 (Xyl)1 (Ser)1. UDP-D-galactose + G00155 <=> UDP + G00156 (R05927, EC 2.4.1.134). Catalysed by galactosylxylosylprotein 3-beta-galactosyltransferase: B3GALT6 (107110843).
